Generated by getModelFromHomology using iTO977 and KEGG (ModelSEED/ModelSEEDDatabase), a genome-scale metabolic model of an organism or community that the file does not name: subsystems with one or two reactions

1. D-arabinose dehydrogenase [NAD(P)+] heavy chain, EC 1.1.1.117
   NAD(+) + D-arabinose → NADH + D-arabinono-1,4-lactone  (cytoplasm)
2. D-arabinose dehydrogenase [NAD(P)+] heavy chain, EC 1.1.1.117
   NADP(+) + D-arabinose → NADPH + D-arabinono-1,4-lactone  (cytoplasm)
Subsystem: Arabinose metabolism

1. L-asparaginase 1, EC 3.5.1.1
   L-asparagine → L-aspartate + NH3  (cytoplasm)
Subsystem: Asparagine metabolism

1. phosphopantothenoylcysteine synthetase, EC 6.3.2.5
   L-cysteine + (R)-4'-phosphopantothenate → N-((R)-4'-phosphopantothenoyl)-L-cysteine  (cytoplasm)
Subsystem: Pantothenate and CoA biosynthesis

1. Urea carboxylase, EC 6.3.4.6
   ATP + CO2 + urea ⇌ ADP + phosphate + urea-1-carboxylate  (cytoplasm)
2. Allophanate hydrolase, EC 3.5.1.54
   urea-1-carboxylate → 2 CO2 + 2 NH3  (cytoplasm)
Subsystem: Nitrogen metabolism

1. Glycogen [starch] synthase isoform 1, EC 2.4.1.11
   UDP-glucose → UDP + glycogen  (cytoplasm)
2. 1,4-alpha-glucan-branching enzyme, EC 2.4.1.18
   phosphate + glycogen → D-glucose 1-phosphate  (cytoplasm)
Subsystem: Glycogen metabolism

1. Aldose, EC 1.1.1.21
   D-xylose → Xylitol  (cytoplasm)
Subsystem: pentose phosphate pathway

1. 5-diphosphoinositol-1,2,3,4,6-pentakisphosphate synthase
   ATP + myo-inositol hexakisphosphate → ADP + 5-Diphosphoinositol pentakisphosphate  (cytoplasm)
2. 5-diphosphoinositol-1,2,3,4,6-pentakisphosphate diphosphohydrolase
   5-Diphosphoinositol pentakisphosphate → phosphate + myo-inositol hexakisphosphate  (cytoplasm)
Subsystem: Phospholipid Metabolism

1. N-terminal acetyltransferase A complex subunit NAT1, EC 2.3.1.88
   acetyl-CoA + peptide ⇌ CoA + Nalpha-acetylpeptide  (cytoplasm)
2. Glycylpeptide N-tetradecanoyltransferase, EC 2.3.1.97
   myristoyl-CoA + glycylpeptide ⇌ CoA + N-tetradecanoylglycylpeptide  (cytoplasm)
Subsystem: Proteins, peptides and amino acids metabolism

1. cytochrome b5
   NADH + 2 ferricytochrome b5 → NAD(+) + 2 ferrocytochrome b5  (cytoplasm)
2. methylamine:oxygen oxidoreductase (deaminating) (copper-containing), EC 1.4.3.21
   oxygen + methylamine ⇌ NH3 + hydrogen peroxide + formaldehyde  (cytoplasm)
Subsystem: other

1. Phosphoglucomutase-1, EC 5.4.2.2
   D-glucose 1-phosphate ⇌ alpha-D-glucose 6-phosphate  (cytoplasm)
Subsystem: glycolysis/gluconeogenesis

1. poylamine oxidase, EC 1.5.3.17
   O2 + spermine → hydrogen peroxide + spermidine + 3-aminopropanal  (cytoplasm)
2. acyl carrier protein synthase, mitochondrial, EC 2.7.8.-
   CoA → 2 H(+) + pantetheine 4'-phosphate + Adenosine 3',5'-bisphosphate  (mitochondrion)
Subsystem: Pantothenate and CoA Biosynthesis

1. Taurine dioxygenase, EC 1.14.11.17
   2-oxoglutarate + oxygen + Taurine → CO2 + sulfite + succinate + Aminoacetaldehyde  (cytoplasm)
Subsystem: Taurine Metabolism

1. xylitol dehydrogenase (D-xyulose-forming), EC 1.1.1.9
   NAD(+) + Xylitol → NADH + D-xylulose  (cytoplasm)
Subsystem: Xylose Metabolism

1. Exo-1,3-beta-glucan glucohydrase
   1,3-beta-D-Glucan → D-Glucose  (extracellular)
Subsystem: Starch and Sucrose Metabolism

1. N-acteylglutamate synthase, mitochondrial, EC 2.3.1.1
   glutamate + acetyl-CoA ⇌ N-acetyl-L-glutamate + CoA  (mitochondrion)
Subsystem: Arginine and Proline Metabolism

1. Ap4A hydrolase, EC 3.6.1.41
   P1,P4-bis(5'-adenosyl) tetraphosphate ⇌ 2 ADP  (cytoplasm)
Subsystem: Purine and Pyrimidine Biosynthesis

1. D-arabinono-1,4-lactone oxidase
   D-arabinono-1,4-lactone + oxygen → hydrogen peroxide + D-erythro-Ascorbate  (cytoplasm)
Subsystem: Arabinose Metabolism

1. Ubiquinol:ferricytochrome-c oxidoreductase
   2 ferricytochrome c + ubiquinol-6 ⇌ 2 ferrocytochrome c + ubiquinone-6  (mitochondrion)
Subsystem: Oxidative Phosphorylation

1. 3,4-Dihydroxy-2-butanone-4-phosphate synthase, EC 4.1.99.12
   D-ribulose 5-phosphate → formate + 3,4-dihydroxy-2-butanone 4-phosphate  (cytoplasm)
2. 2,5-diamino-6-ribitylamino-4(3H)-pyrimidinone 5'-phosphate deaminase
   2,5-diamino-6-ribitylamino-4(3H)-pyrimidinone 5'-phosphate → NH3 + 5-amino-6-(5'-phosphoribitylamino)uracil  (cytoplasm)
Subsystem: Riboflavin Metabolism

1. UDP-glucose:ergosterol glucosyltransferase
   UDP + ergosterol 3-beta-D-glucoside → ergosterol + UDPglucose  (cytoplasm)
2. farnesyltranstransferase, EC 2.5.1.29
   isopentenyl diphosphate + 2-trans,6-trans-farnesyl diphosphate ⇌ diphosphate + geranylgeranyl diphosphate  (cytoplasm)
Subsystem: Sterol Metabolism

1. Glycerol dehydrogenase (NADP-dependent)
   NADP(+) + glycerol → NADPH + glycerone  (cytoplasm)
Subsystem: Glycerolipid Metabolism

1. 2-isopropylmalate synthase
   acetyl-CoA + (R)-3-methyl-2-oxobutanoate → CoA + 3-Carboxy-3-hydroxy-4-methylpentanoate  (cytoplasm)
Subsystem: Valine, Leucine, and Isoleucine Metabolism

1. UTP--glucose-1-phosphate uridylyltransferase, EC 2.7.7.9
   UTP + D-glucose 1-phosphate ⇌ diphosphate + UDP-glucose  (cytoplasm)
Subsystem: Galactose metabolism

1. glutathione peridoxase
   hydrogen peroxide + 2 Reduced glutathione → oxidized glutathione  (cytoplasm)
Subsystem: Other Amino Acid Metabolism

1. Transport of glycerone phosphate, mitochondrial
   glycerone phosphate [mitochondrion] → glycerone phosphate [cytoplasm]
2. Transport of sn-glycerol 3-phosphate, mitochondrial
   sn-glycerol 3-phosphate [cytoplasm] → sn-glycerol 3-phosphate [mitochondrion]
Subsystem: Glycerol phosphate shuttle

1. Aldehyde dehydrogenase, mitochondrial 1, EC 1.2.1.3
   NAD(+) + 4-aminobutanal → NADH + gamma-aminobutyrate  (mitochondrion)
Subsystem: Beta-alanine metabolism

1. Propanoyl-CoA:(acceptor) 2,3-oxidoreductase, EC 1.3.99.3
   FAD + Propanoyl-CoA ⇌ Propenoyl-CoA + FADH2  (cytoplasm)
2. primary-amine oxidase, EC 1.4.3.21
   oxygen + 1,3-Diaminopropane → NH3 + hydrogen peroxide + 3-aminopropanal  (cytoplasm)
Subsystem: beta-Alanine metabolism

1. biotin:CoA ligase (AMP-forming);, EC 6.2.1.11
   ATP + biotin ⇌ diphosphate + biotinyl-5'-AMP  (cytoplasm)
Subsystem: Biotin metabolism

1. 3-fumarylpyruvate fumarylhydrolase, EC 3.7.1.5
   3-Fumarylpyruvate ⇌ fumarate + pyruvate  (cytoplasm)
Subsystem: Tyrosine metabolism

1. Agmatine amidinohydrolase, EC 3.5.3.11
   agmatine ⇌ urea + putrescine  (cytoplasm)
Subsystem: Arginine and proline metabolism

1. myo-Inositol:oxygen oxidoreductase, EC 1.13.99.1
   oxygen + myo-inositol → D-glucuronate  (cytoplasm)
Subsystem: Ascorbate and aldarate metabolism

1. Pyridoxine:NADP+ 4-oxidoreductase, EC 1.1.1.65
   NADP(+) + pyridoxine ⇌ NADPH + pyridoxal + H(+)  (cytoplasm)
2. rxn05144
   L-glutamine + D-glyceraldehyde 3-phosphate + D-ribulose 5-phosphate → L-glutamate + pyridoxal 5'-phosphate  (cytoplasm)
Subsystem: Vitamin B6 metabolism

1. Phenethylamine:oxygen oxidoreductase (deaminating), EC 1.4.3.4
   oxygen + phenethylamine ⇌ NH3 + hydrogen peroxide + phenylacetaldehyde  (cytoplasm)
Subsystem: Phenylalanine metabolism

1. 1-Phosphatidyl-D-myo-inositol inositolphosphohydrolase, EC 4.6.1.13
   1-phosphatidyl-1D-myo-inositols → diacylglycerol + Inositol 1-phosphate  (cytoplasm)
Subsystem: Inositol phosphate metabolism